1055532.3 (emmamglass/PATHGENN): Pantothenate and CoA biosynthesis
Organism: Helicobacter pylori Aklavik86
10 reactions and 7 genes.
The model file names no subsystems; reactions are grouped by the subsystem or pathway that their identifiers have in BiGG, VMH, KEGG or MetaCyc, so a group may be only a fragment of its pathway.
Gene identifiers with a prefix, such as hpyk:HPAKL86_03515, appear to be sequence matches in KEGG and can belong to other species.

1. 2,3-Dihydroxy-3-Methylbutanoate:Nadp+ Oxidoreductase (Isomerizing), EC 1.1.1.86
   ALCTT + NADPH + H+ <-> 2,3-Dihydroxy-isovalerate + NADP  (cytosol)
   Genes: hpyk:HPAKL86_03515

2. 3-CH3-2-OXOBUTANOATE-OH-CH3-XFER-RXN, EC 2.1.2.11
   H2O + 3-Methyl-2-oxobutanoate + 5-10-Methylenetetrahydrofolate <-> 2-Dehydropantoate + Tetrahydrofolate  (cytosol)
   Genes: hpyk:HPAKL86_03020

3. ATP:pantothenate 4'-phosphotransferase, EC 2.7.1.33, 2.7.1.34
   Pantetheine + ATP <-> Phosphopantetheine + ADP + H+  (cytosol)
   Genes: hpyk:HPAKL86_02745

4. Pantetheine-Phosphate Adenylyltransferase, EC 2.7.7.3
   Phosphopantetheine + ATP -> Dephospho-CoA + PPi  (cytosol)
   Genes: hpyk:HPAKL86_00565

5. Dephospho-Coa Kinase, EC 2.7.1.24
   ATP + Dephospho-CoA -> ADP + CoA + H+  (cytosol)
   Genes: hpyk:HPAKL86_02890

6. ATP:pantothenate 4'-phosphotransferase, EC 2.7.1.33
   ATP + PAN <-> 4-phosphopantothenate + ADP + H+  (cytosol)
   Genes: hpyk:HPAKL86_02745

7. (R)-4'-Phosphopantothenate:L-Cysteine Ligase, EC 6.3.2.5
   4-phosphopantothenate + CTP + L-Cysteine -> PPi + CMP + 2 H+ + (R)-4'-Phosphopantothenoyl-L-cysteine  (cytosol)
   Genes: hpyk:HPAKL86_02845

8. ATP:pantothenate 4'-phosphotransferase, EC 2.7.1.33
   N-Pantothenoylcysteine + ATP <-> (R)-4'-Phosphopantothenoyl-L-cysteine + ADP + H+  (cytosol)
   Genes: hpyk:HPAKL86_02745

9. N-[(R)-4'-Phosphopantothenoyl]-L-cysteine carboxy-lyase, EC 4.1.1.36
   (R)-4'-Phosphopantothenoyl-L-cysteine + H+ -> CO2 + Phosphopantetheine  (cytosol)
   Genes: hpyk:HPAKL86_02845

10. CoA:apo-[acyl-carrier-protein] pantetheinephosphotransferase, EC 2.7.8.-, 2.7.8.7
   apo-ACP + CoA <-> Adenosine 3-5-bisphosphate + ACP  (cytosol)
   Genes: hpv:HPV225_0822